Organism: Escherichia coli IHE3034
Category: Metabolite Pathway / Metabolic
Propagated by homology from SMP0001035

## Summary
Fatty acid oxidation is also known as beta-oxidation. Fatty acids are an important energy source because they are anhydrous and can be reduced. Fatty acids are good sources of energy as they yield more energy than carbohydrates. The fatty acid oxidation pathway degrades fatty acids into acetyl-CoA under anaerobic and aerobic conditions. Enzymes of this pathway can process short and long chain fatty acids. The first step in the pathway is the conversion of acyl-CoA to enoyl-CoA. The pathway continues in a cycle, each turn removing two carbon atoms from the input acyl-CoA to produce acetyl-CoA. Each turn also produces NADH.

Pathway: Fatty Acid Oxidation (Hexanoate) (SMP0378473, PW385385)